1D-myo-inositol hexakisphosphate biosynthesis III (Spirodela polyrrhiza) in an organism or community that the file does not name
Subsystem of Model Exported from COBRA Toolbox (duartetorreserick/Genome-scale_metabolic_reconstruction), a genome-scale metabolic model of an organism or community that the file does not name. It holds 4 reactions and 1 gene.
The model file names no subsystems; reactions are grouped by the subsystem or pathway that their identifiers have in BiGG, VMH, KEGG or MetaCyc, so a group may be only a fragment of its pathway.

1. ATP:myo-inositol 1-phosphotransferase, EC 2.7.1.64
   ATP + myo-inositol → H+ + ADP + 1D-myo-inositol 3-monophosphate  (cytosol)
   Genes: G_PHVUL.008G261400 [PHVUL.008G261400]

2. RXN-7202
   ATP + 1D-myo-inositol 3-monophosphate → H+ + ADP + D-myo-inositol (3,4)-bisphosphate  (cytosol)

3. RXN-7203
   ATP + D-myo-inositol (3,4)-bisphosphate → H+ + ADP + D-myo-inositol (3,4,6)-trisphosphate  (cytosol)

4. RXN-7204
   ATP + D-myo-inositol (3,4,6)-trisphosphate → H+ + ADP + D-myo-inositol (3,4,5,6)-tetrakisphosphate  (cytosol)